One subsystem of AGORA2 Salmonella enterica subsp enterica serovar Enteritidis str CVM 81 2490, a genome-scale metabolic model of Salmonella enterica subsp enterica serovar Enteritidis str CVM 81 2490, version 2.01: 18 reactions and 18 genes.

- L-aspartate + Water + O2 → Hydrogen peroxide + Ammonium + Oxaloacetate in the cytosol. L-aspartate oxidase (EC 1.4.3.16), encoded by SEEE2490_RS25045. MetaNetX MNXR81763.
- L-aspartate + Fumarate → proton + Iminoaspartate + Succinate in the cytosol. L-aspartate oxidase (EC 1.4.3.16), no gene assigned.
- Dihydroxyacetone phosphate + Iminoaspartate → 2 Water + hydrogenphosphate + quinolinate(2-) in the cytosol. quinolinate synthase (EC 4.1.99.-), encoded by 925131.3.4248.peg. MetaNetX MNXR84092.
- 2 proton + 5-Phospho-alpha-D-ribose 1-diphosphate + quinolinate(2-) → Carbon dioxide + Nicotinate D-ribonucleotide + Diphosphate in the cytosol. Nicotinate-Nucleotide Diphosphorylase (Carboxylating) (EC 2.4.2.19), encoded by 925131.3.2080.peg. Rhea 12736; KEGG R03348; MetaNetX MNXR101980.
- ATP + proton + Nicotinate D-ribonucleotide → Deamino-NAD+ + Diphosphate in the cytosol. Nicotinate-Nucleotide Adenylyltransferase (EC 2.7.7.1, 2.7.7.18), encoded by 925131.3.1745.peg. Rhea 22863; KEGG R03005; MetaNetX MNXR101978.
- ATP + Deamino-NAD+ + Ammonium → AMP + proton + Nicotinamide adenine dinucleotide + Diphosphate in the cytosol. NAD synthase (nh3) (EC 6.3.1.5, 6.3.5.1), encoded by 925131.3.995.peg. Rhea 21191; KEGG R00189; MetaNetX MNXR101897.
- 5,6-Dimethylbenzimidazole + Nicotinate D-ribonucleotide → N1-(5-Phospho-alpha-D-ribosyl)-5,6-dimethylbenzimidazole + proton + Nicotinate in the cytosol. Nicotinate-nucleotide dimethylbenzimidazole phosphoribosyltransferase (EC 2.4.2.21), encoded by SEEE2490_RS39210. MetaNetX MNXR3837.
- proton + Nicotinate + 5-Phospho-alpha-D-ribose 1-diphosphate → Nicotinate D-ribonucleotide + Diphosphate in the cytosol. NAPRTase (EC 2.4.2.11), encoded by SEEE2490_RS35205. MetaNetX MNXR101910.
- Water + Nicotinate D-ribonucleotide → Nicotinate D-ribonucleoside + hydrogenphosphate in the cytosol. Nicotinate D-Ribonucleotide Phosphohydrolase (EC 3.1.3.-, 3.1.3.5), encoded by SEEE2490_RS31455 or SEEE2490_RS40285 or SEEE2490_RS43640. Rhea 30938; KEGG R03346; MetaNetX MNXR102027.
- proton + Nicotinate + alpha-D-Ribose 1-phosphate ⇌ Nicotinate D-ribonucleoside + hydrogenphosphate in the cytosol. nucleotide phosphatase (EC 2.4.2.1), encoded by SEEE2490_RS39995. MetaNetX MNXR3856.
- L-aspartate + O2 → Hydrogen peroxide + proton + Iminoaspartate in the cytosol. L-aspartate oxidase (EC 1.4.3.16), encoded by 925131.3.218.peg. MetaNetX MNXR81767.
- ATP + Nicotinamide adenine dinucleotide → ADP + proton + Nicotinamide adenine dinucleotide phosphate in the cytosol. NAD Kinase (EC 2.7.1.23), encoded by SEEE2490_RS42700. Rhea 18632; KEGG R00104; MetaNetX MNXR101882.
- dTTP + Nicotinamide adenine dinucleotide → dTDP + proton + Nicotinamide adenine dinucleotide phosphate in the cytosol. NAD kinase (dTTP) (EC 2.7.1.23), encoded by SEEE2490_RS42700. MetaNetX MNXR94325.
- ATP + proton + NMN → Nicotinamide adenine dinucleotide + Diphosphate in the cytosol. nicotinamide-nucleotide adenylyltransferase (EC 2.7.7.1, 2.7.7.18), encoded by SEEE2490_RS40025. Rhea 21363; KEGG R00137; MetaNetX MNXR95841.
- ADP + proton + NMN → ATP + N-Ribosylnicotinamide in the cytosol. NMN phosphatase (EC 3.1.3.2), encoded by SEEE2490_RS40025. MetaNetX MNXR4644.
- hydrogenphosphate + N-Ribosylnicotinamide ⇌ proton + Nicotinamide + alpha-D-Ribose 1-phosphate in the cytosol. Purine-Nucleoside Phosphorylase (EC 2.4.2.-, 2.4.2.1), encoded by SEEE2490_RS39995. KEGG R02294; MetaNetX MNXR103048.
- Water + Nicotinamide → Nicotinate + Ammonium in the cytosol. nicotinamidase (EC 3.5.1.19), encoded by SEEE2490_RS28605. MetaNetX MNXR83458.
- Nicotinamide adenine dinucleotide + Nicotinamide adenine dinucleotide phosphate - reduced ⇌ Nicotinamide adenine dinucleotide - reduced + Nicotinamide adenine dinucleotide phosphate in the cytosol. NAD(P) transhydrogenase (B-specific) (EC 1.6.1.1), encoded by SEEE2490_RS43755 or SEEE2490_RS27690 or SEEE2490_RS27695. MetaNetX MNXR3771.

Genes: SEEE2490_RS25045, 925131.3.218.peg, SEEE2490_RS42700, 925131.3.995.peg, SEEE2490_RS35205, SEEE2490_RS40025, SEEE2490_RS28605, 925131.3.1745.peg, SEEE2490_RS39210, 925131.3.2080.peg, SEEE2490_RS39995, SEEE2490_RS31455, SEEE2490_RS40285, SEEE2490_RS43640, 925131.3.4248.peg, SEEE2490_RS43755, SEEE2490_RS27690, SEEE2490_RS27695

Subsystem: NAD metabolism